Nitrogen metabolism in an organism or community that the file does not name
Subsystem of NT5025 (franciscozorrilla/melanie_screen_GEMs), a genome-scale metabolic model of an organism or community that the file does not name. It holds 5 reactions and 3 genes.
The model file names no subsystems; reactions are grouped by the subsystem or pathway that their identifiers have in BiGG, VMH, KEGG or MetaCyc, so a group may be only a fragment of its pathway.

reaction | equation | compartment | EC | gene rule | PMID
NHFRBO: NADH:flavorubredoxin oxidoreductase | H+ + NADH + 2 Nitric oxide -> H2O + Nitrous oxide + NAD+ | cytosol | 1.7.1.14 | NZ_CP022122_1_1534 | -
N2OR: Nitrous oxide reductase (nadh) | H+ + Nitrous oxide + NADH -> H2O + NAD+ + Nitrogen | cytosol | 1.7.99.6 | - | -
NIT1b: Nitrogenase | 16 ATP + 16 H2O + 4 Ferredoxin (reduced form 4:2) + Nitrogen -> 16 ADP + 6 H+ + H2 + 2 Ammonium + 16 Phosphate + 4 Ferredoxin (oxidized form 4:2) | cytosol | - | NZ_CP022122_1_1750 and NZ_CP022122_1_1751 | -
NORRDX: Nitric oxide reductase (rubredoxin) | 2 H+ + 2 Nitric oxide + 2 Rubredoxin reduced -> H2O + Nitrous oxide + 2 Rubredoxin oxidized | cytosol | - | NZ_CP022122_1_1534 | -
NTRIR3pp: Nitrite Reductase (Ubiquinole-8, periplasm) | 3 Ubiquinol-8 [cytosol] + 2 H+ [periplasm] + Nitrite [periplasm] -> 3 Ubiquinone-8 [cytosol] + 2 H2O [periplasm] + Ammonium [periplasm] | several | - | - | -

Genes: NZ_CP022122_1_1534, NZ_CP022122_1_1750, NZ_CP022122_1_1751